gimme_rna_output (diCenzo-GC/Tn-Core): Pyrimidine metabolism
Organism: an organism or community that the file does not name
27 reactions and 21 genes.
The model file names no subsystems; reactions are grouped by the subsystem or pathway that their identifiers have in BiGG, VMH, KEGG or MetaCyc, so a group may be only a fragment of its pathway.

reaction | equation | compartment | EC | gene rule | PMID
ATP:nucleoside-diphosphate phosphatransferase | ATP + UDP <=> ADP + UTP | cytosol | 2.7.4.6 | smc00595 | -
UTP:ammonia ligase(ADP-forming) | ATP + NH3 + UTP <=> 2 H+ + ADP + Phosphate + CTP | cytosol | 6.3.4.2 | smc01025 | -
ATP:nucleoside-diphosphate phosphatransferase | ATP + CDP <=> ADP + CTP | cytosol | 2.7.4.6 | smc00595 | -
UTP:ammonia ligase(ADP-forming) | ATP + H2O + L-Glutamine + UTP => 2 H+ + ADP + Phosphate + L-Glutamate + CTP | cytosol | 6.3.4.2 | smc01025 | -
ATP:CMP phosphotransferase | ATP + dCMP <=> ADP + dCDP | cytosol | 2.7.4.14, 2.7.4.25 | smc00334 | -
ATP:nucleoside-diphosphate phosphatransferase | ATP + dCDP <=> ADP + dCTP | cytosol | 2.7.4.6 | smc00595 | -
(S)-Dihydroorotate:oxygen oxidoreductase | O2 + S-Dihydroorotate => H2O2 + Orotate | cytosol | 1.3.3.1, 1.3.98.1 | smc02245 | -
Orotidine-5'-phosphate:pyrophosphate phosphoribosyltransferase | PRPP + Orotate => PPi + Orotidylic acid | cytosol | 2.4.2.10 | smc02165 | -
Orotidine-5'-phosphate carboxy-lyase | H+ + Orotidylic acid => CO2 + UMP | cytosol | 4.1.1.23 | smc00412 | -
ATP:nucleoside-phosphate phosphotransferase | ATP + UMP <=> ADP + UDP | cytosol | 2.7.4.14, 2.7.4.22, 2.7.4.4 | smc02099 | -
Cytidine-5'-monophosphate phosphohydrolase | H2O + CMP => H+ + Phosphate + Cytidine | cytosol | 3.1.3.5, 3.1.3.91 | smc04018 | -
ITP:cytidine 5'-phosphotransferase | Cytidine + ITP <=> CMP + IDP | cytosol | 2.7.1.48 | smc00334 | -
ATP:CMP phosphotransferase | ATP + CMP <=> ADP + CDP | cytosol | 2.7.4.14, 2.7.4.25 | smc00334 | -
Ribonucleotide reductase: CDP | trdrd + CDP => H2O + trdox + dCDP | cytosol | 1.17.4.1 | smc01237 | -
TRDR | H+ + trdox + NADPH <=> trdrd + NADP | cytosol | 1.6.4.5, 1.8.1.9 | smc01224 or sma1890 or smc01159 | -
Ribonucleotide reductase: UDP | trdrd + UDP => H2O + trdox + dUDP | cytosol | 1.17.4.1 | smc01237 | -
ATP:nucleoside-diphosphate phosphatransferase | ATP + dUDP <=> ADP + dUTP | cytosol | 2.7.4.6 | smc00595 | -
ATP:dTMP phosphotransferase | ATP + dUMP <=> ADP + dUDP | cytosol | 2.7.4.4, 2.7.4.9 | smc02099 | -
2'-Deoxycytidine 5'-monophosphate phosphohydrolase | H2O + dCMP => H+ + Phosphate + Deoxycytidine | cytosol | 3.1.3.-, 3.1.3.5 | smc04018 | -
5,10-Methylenetetrahydrofolate:dUMP C-methyltransferase | dUMP + 5-10-Methylenetetrahydrofolate => dTMP + Dihydrofolate | cytosol | 2.1.1.45 | smc01444 | -
ATP:dTMP phosphotransferase | ATP + dTMP <=> ADP + dTDP | cytosol | 2.7.4.12, 2.7.4.13, 2.7.4.9 | smc01189 | -
ATP:nucleoside-diphosphate phosphatransferase | ATP + dTDP <=> ADP + TTP | cytosol | 2.7.4.6 | smc00595 | -
Thymidylate 5'-phosphohydrolase | H2O + dTMP => H+ + Phosphate + Thymidine | cytosol | 3.1.3.35, 3.1.3.5 | smc04018 | -
(S)-Dihydroorotate amidohydrolase | H2O + S-Dihydroorotate <=> H+ + N-Carbamoyl-L-aspartate | cytosol | 3.5.2.3 | smc01361 or smc02166 | -
5'-nucleotidase (dUMP) | H2O + dUMP => H+ + Phosphate + Deoxyuridine | cytosol | 3.1.3.5 | smc04018 or smc02063 | -
Carbon-dioxide:L-glutamine amido-ligase (ADP-forming, | 2 ATP + H2O + H2CO3 + L-Glutamine => H+ + 2 ADP + Phosphate + L-Glutamate + Carbamoylphosphate | cytosol | 6.3.5.5 | smc01569 and (smb21227 or smc01215) | -
Carbamoyl-phosphate:L-aspartate carbamoyltransferase | L-Aspartate + Carbamoylphosphate => 2 H+ + Phosphate + N-Carbamoyl-L-aspartate | cytosol | 2.1.3.2 | smc01360 | -

Genes: smc00595, smc01360, smc00412, smc00334, smc01025, smc02245, smc04018, smc01189, smc01444, smc01361, smc02166, smc02063, smc01569, smb21227, smc01215, smc02099, smc01224, sma1890, smc01159, smc02165, smc01237